blankName (saracardoso/Metabolic_Models): Beta oxidation of phytanic acid (peroxisomal)
Organism: Homo sapiens
21 reactions and 24 genes.

reaction | equation | compartment | EC | gene rule | PMID
MAR03480 | AMP + phytanoyl-CoA + PPi <-> ATP + CoA + phytanic acid | cytosol | 6.2.1.24 | SLC27A2 | 11356164, 11356164
MAR03482 | AMP + phytanoyl-CoA + PPi <-> ATP + CoA + phytanic acid | peroxisome | 6.2.1.24 | SLC27A2 | 11356164, 11356164, 10198260
MAR03484 | AKG + O2 + phytanoyl-CoA -> 2-hydroxyphytanoyl-CoA + CO2 + succinate | peroxisome | 1.14.11.18 | PHYH | 8954107, 8954107, 16186124, 11555634
MAR03486 | 2-hydroxyphytanoyl-CoA -> 2(S)-pristanal + formyl-CoA | peroxisome | 4.1.-.- | HACL1 or KRTAP11-1 | 10468558, 10468558, 9166898
MAR03488 | 2(S)-pristanal + H2O + NAD+ -> (2R,6S,10S)-pristanate + 2 H+ + NADH | peroxisome | 1.14.11.18 | PHYH | 9662422, 9662422, 11356164, 11356164
MAR03489 | (2R,6S,10S)-pristanate + ATP + CoA <-> (2S)-pristanoyl-CoA + AMP + PPi | peroxisome | 6.2.1.3 | ACSL4 or ACSBG1 or ACOT2 or ACSL3 or ACSBG2 or SLC27A2 or ACSL1 or ACSL6 or ACOT4 or ACSL5 or MEIKIN | 11356164, 11356164
MAR03491 | (2R)-pristanoyl-CoA <-> (2S)-pristanoyl-CoA | peroxisome | 5.1.99.4 | AMACR | 11060344, 11060359, 7649182
MAR03498 | (2S)-pristanoyl-CoA + O2 -> H2O2 + trans-2,3-dehydropristanoyl-CoA | peroxisome | 1.3.3.6 | ACOX3 or ACOX1 | 11356164, 9271077, 11356164, 8387517, 8943006, 15599942
MAR03501 | H2O + trans-2,3-dehydropristanoyl-CoA -> 3-hydroxypristanoyl-CoA | peroxisome | 4.2.1.17 | HADHA and EHHADH and ECI1 and ECI2 | 11060359, 16385454, 8902629, 9089413
MAR03503 | 3-hydroxypristanoyl-CoA + NAD+ -> 3-ketopristanoyl-CoA + H+ + NADH | peroxisome | 1.1.1.35, 1.1.1.211 | ACAA1 and EHHADH and HSD17B4 | 11060359, 16385454, 8902629, 9089413
MAR03505 | 3-ketopristanoyl-CoA + CoA -> 4,8,12-trimethyltridecanoyl-CoA + propanoyl-CoA | peroxisome | 2.3.1.154 | ACAA1 and MYO5B | 10706581, 16685654
MAR03506 | 4,8,12-trimethyltridecanoyl-CoA + O2 -> (4R,8R,12R)-trimethyl-(2E)-tridecenoyl-CoA + H2O2 | peroxisome | 1.3.3.6 | ACOX3 or ACOX1 | 11356164, 9271077, 11356164, 9271077, 9469587
MAR03508 | (4R,8R,12R)-trimethyl-(2E)-tridecenoyl-CoA + H2O -> 3(R)-hydroxy-(4R,8R,12R)-trimethyl-tridecanoyl-CoA | peroxisome | 4.2.1.17 | HADHA and EHHADH and ECI1 and ECI2 | 11060359, 11060359
MAR03509 | 3(R)-hydroxy-(4R,8R,12R)-trimethyl-tridecanoyl-CoA + NAD+ -> 3-oxo-(4R,8R,12R)-trimethyl-tridecanoyl-CoA + H+ + NADH | peroxisome | 1.1.1.35, 1.1.1.211 | ACAA1 and EHHADH and HSD17B4 | 11060359, 11060359
MAR03510 | 3-oxo-(4R,8R,12R)-trimethyl-tridecanoyl-CoA + CoA -> (2R,6R,10R)-trimethyl-hendecanoyl-CoA + acetyl-CoA | peroxisome | 2.3.1.16 | ACAA1 and MYO5B | 11060359, 11060359
MAR03511 | (2R,6R,10R)-trimethyl-hendecanoyl-CoA -> (2S,6R,10R)-trimethyl-hendecanoyl-CoA | peroxisome | 5.1.99.4 | AMACR | 11060359, 11060359
MAR03512 | (2S,6R,10R)-trimethyl-hendecanoyl-CoA + O2 -> (2S,6R,10R)-trimethyl-(2E)-hendecenoyl-CoA + H2O2 | peroxisome | 1.3.3.6 | ACOX3 or ACOX1 | 11356164, 9271077, 11356164, 9271077
MAR03513 | (2S,6R,10R)-trimethyl-(2E)-hendecenoyl-CoA + H2O -> 3(R)-hydroxy-(2S,6R,10)-trimethyl-hendecanoyl-CoA | peroxisome | 4.2.1.17 | HADHA and EHHADH and ECI1 and ECI2 | 11060359, 11060359
MAR03514 | 3(R)-hydroxy-(2S,6R,10)-trimethyl-hendecanoyl-CoA + NAD+ -> 3-oxo-(2S,6R,10R)-trimethyl-hendecanoyl-CoA + H+ + NADH | peroxisome | 1.1.1.35, 1.1.1.211 | ACAA1 and EHHADH and HSD17B4 | 11060359, 11060359
MAR03515 | 3-oxo-(2S,6R,10R)-trimethyl-hendecanoyl-CoA + CoA -> 4(R),8-dimethyl-nonanoyl-CoA + propanoyl-CoA | peroxisome | 2.3.1.154 | ACAA1 and MYO5B | 11060359, 11060359
MAR03493 | (2R)-pristanoyl-CoA + AMP + PPi <-> ATP + CoA + pristanic acid | peroxisome | 6.2.1.- | SLC27A2 | 11356164, 11356164, 10198260